Biotin metabolism in Ehrlichia chaffeensis str. West Paces
Subsystem of 1249650.3 (emmamglass/Bacterial_Pathogens_GENRE_Database), a genome-scale metabolic model of Ehrlichia chaffeensis str. West Paces. It holds 6 reactions and 7 genes.
The model file names no subsystems; reactions are grouped by the subsystem or pathway that their identifiers have in BiGG, VMH, KEGG or MetaCyc, so a group may be only a fragment of its pathway.
Gene identifiers with a prefix, such as echa:ECHHL_0752, appear to be sequence matches in KEGG and can belong to other species.

1. Biotin:CoA ligase (AMP-forming), EC 6.2.1.11, 6.3.4.10, 6.3.4.11
   BIOT + ATP -> Biotinyl-5-AMP + PPi  (cytosol)
   Genes: echa:ECHHL_0752

2. Biotinyl-5'-AMP:apo-[carboxylase] ligase (AMP-forming), EC 6.3.4.10, 6.3.4.11, 6.3.4.15
   Apo-[carboxylase] + Biotinyl-5-AMP <-> Holo-[carboxylase] + AMP + 2 H+  (cytosol)
   Genes: echa:ECHHL_0752

3. 6-Carboxyhexanoyl-Coa:L-Alanine C-Carboxyhexanoyltransferase (Decarboxylating), EC 2.3.1.47
   L-Alanine + Pimeloyl-CoA + H+ <-> 8-Amino-7-oxononanoate + CoA + CO2  (cytosol)
   Genes: echa:ECHHL_0835

4. 7,8-diaminonanoate transaminase, EC 2.6.1.62
   8-Amino-7-oxononanoate + S-Adenosyl-L-methionine <-> S-Adenosyl-4-methylthio-2-oxobutanoate + 7-8-Diaminononanoate  (cytosol)
   Genes: ech:ECH_0666

5. 7,8-Diaminononanoate:carbon-dioxide cyclo-ligase, EC 6.3.3.3
   7-8-Diaminononanoate + ATP + CO2 -> Dethiobiotin + ADP + Phosphate + 3 H+  (cytosol)
   Genes: sgl:SG1466 or ech:ECH_1110

6. S-Adenosyl-L-Methionine:Malonyl-Coa O-Methyltransferase, EC 2.1.1.197
   S-Adenosyl-L-methionine + Malonyl-CoA <-> Malonyl-CoA methyl ester + S-Adenosyl-homocysteine  (cytosol)
   Genes: ech:ECH_0035 or psal:PSLF89_480

Genes: sgl:SG1466, ech:ECH_1110, ech:ECH_0666, echa:ECHHL_0752, echa:ECHHL_0835, ech:ECH_0035, psal:PSLF89_480